Phenylalanine, tyrosine and tryptophan biosynthesis in Acetohalobium arabaticum DSM 5501
Subsystem of KBase model GCF_000144695.1, a genome-scale metabolic model of Acetohalobium arabaticum DSM 5501. It holds 18 reactions and 18 genes.
The model file names no subsystems; reactions are grouped by the subsystem or pathway that their identifiers have in BiGG, VMH, KEGG or MetaCyc, so a group may be only a fragment of its pathway.

1. ATP:shikimate 3-phosphotransferase (rxn01739_c0), EC 2.7.1.71
   ATP + Shikimate ⇌ ADP + H+ + 3-phosphoshikimate  (cytosol)
   Genes: acear_RS09035
   KEGG R02412

2. Phosphoenolpyruvate:3-phosphoshikimate 5-O-(1-carboxyvinyl)-transferase (rxn02476_c0), EC 2.5.1.19
   Phosphoenolpyruvate + 3-phosphoshikimate ⇌ Phosphate + 5-O--1-Carboxyvinyl-3-phosphoshikimate  (cytosol)
   Genes: acear_RS05420
   KEGG R03460

3. 5-O-(1-Carboxyvinyl)-3-phosphoshikimate phosphate-lyase (chorismate-forming) (rxn01255_c0), EC 4.2.3.5
   5-O--1-Carboxyvinyl-3-phosphoshikimate → Phosphate + Chorismate  (cytosol)
   Genes: acear_RS09040
   KEGG R01714

4. Chorismate pyruvate-lyase (amino-accepting) (rxn00727_c0), EC 4.1.3.27
   L-Glutamine + Chorismate → Pyruvate + L-Glutamate + H+ + Anthranilate  (cytosol)
   Genes: acear_RS09585
   KEGG R00986

5. N-(5-Phospho-D-ribosyl)anthranilate:pyrophosphate phosphoribosyl-transferase (rxn00791_c0), EC 2.4.2.18
   Anthranilate + PRPP → PPi + H+ + N-5-phosphoribosyl-anthranilate  (cytosol)
   Genes: acear_RS09580
   KEGG R01073

6. N-(5-Phospho-beta-D-ribosyl)anthranilate ketol-isomerase (rxn02508_c0), EC 5.3.1.24
   N-5-phosphoribosyl-anthranilate ⇌ 1-(2-carboxyphenylamino)-1-deoxyribulose 5-phosphate  (cytosol)
   Genes: acear_RS09570
   KEGG R03509

7. 1-(2-Carboxyphenylamino)-1-deoxy-D-ribulose-5-phosphate carboxy-lyase(cyclizing) (rxn02507_c0), EC 4.1.1.48
   H+ + 1-(2-carboxyphenylamino)-1-deoxyribulose 5-phosphate → H2O + CO2 + Indoleglycerol phosphate  (cytosol)
   Genes: acear_RS09575
   KEGG R03508

8. (1S,2R)-1-C-(indol-3-yl)glycerol 3-phosphate D-glyceraldehyde-3-phosphate-lyase (rxn01682_c0), EC 4.1.2.8, 4.2.1.20
   Indoleglycerol phosphate ⇌ Glyceraldehyde3-phosphate + indol  (cytosol)
   Genes: acear_RS09560 and acear_RS09565
   KEGG R02340

9. L-serine hydro-lyase (adding indole; L-tryptophan-forming) (rxn00474_c0), EC 4.2.1.122, 4.2.1.20
   L-Serine + indol → H2O + L-Tryptophan  (cytosol)
   Genes: acear_RS09560 and acear_RS09565
   KEGG R00674

10. Chorismate pyruvatemutase (rxn01256_c0), EC 5.4.99.5
   Chorismate → Prephenate  (cytosol)
   Genes: acear_RS05400
   KEGG R01715

11. Prephenate:NAD+ oxidoreductase(decarboxylating) (rxn01268_c0), EC 1.3.1.12
   NAD + Prephenate → NADH + CO2 + p-hydroxyphenylpyruvate  (cytosol)
   Genes: acear_RS05415
   KEGG R01728

12. Prephenate:NADP+ oxidoreductase(decarboxylating) (rxn01269_c0), EC 1.3.1.13
   NADP + Prephenate → NADPH + CO2 + p-hydroxyphenylpyruvate  (cytosol)
   Genes: acear_RS05415
   KEGG R01730

13. prephenate hydro-lyase (decarboxylating; phenylpyruvate-forming) (rxn01000_c0), EC 4.2.1.51, 4.2.1.91
   H+ + Prephenate → H2O + CO2 + Phenylpyruvate  (cytosol)
   Genes: acear_RS03715
   KEGG R01373

14. chorismate pyruvate-lyase (amino-accepting; anthranilate-forming) (rxn00726_c0), EC 4.1.3.27
   NH3 + Chorismate → H2O + Pyruvate + H+ + Anthranilate  (cytosol)
   Genes: acear_RS09585
   KEGG R00985

15. Shikimate:NADP+ 3-oxidoreductase (rxn01740_c0), EC 1.1.1.25, 1.1.1.282
   NADP + Shikimate ⇌ NADPH + H+ + 3-Dehydroshikimate  (cytosol)
   Genes: acear_RS09125
   KEGG R02413

16. Phosphoenolpyruvate:D-erythrose-4-phosphate C-(1-carboxyvinyl)transferase (phosphate hydrolysing, 2-carboxy-2-oxoethyl-forming) (rxn01332_c0), EC 2.5.1.54, 4.1.2.15
   H2O + Phosphoenolpyruvate + D-Erythrose4-phosphate → Phosphate + DAHP  (cytosol)
   Genes: acear_RS09590 and acear_RS09745 and acear_RS05410
   KEGG R01826

17. 2-Dehydro-3-deoxy-D-arabino-heptonate 7-phosphate phosphate-lyase (cyclyzing) (rxn02212_c0), EC 4.2.3.4
   DAHP → Phosphate + 5-Dehydroquinate  (cytosol)
   Genes: acear_RS09030
   KEGG R03083

18. 3-Dehydroquinate hydro-lyase (rxn02213_c0), EC 4.2.1.10
   5-Dehydroquinate → H2O + 3-Dehydroshikimate  (cytosol)
   Genes: acear_RS09025
   KEGG R03084

Genes: acear_RS09560, acear_RS09565, acear_RS09035, acear_RS05415, acear_RS09030, acear_RS09585, acear_RS05400, acear_RS09125, acear_RS03715, acear_RS09040, acear_RS09570, acear_RS09580, acear_RS05420, acear_RS09025, acear_RS09590, acear_RS09745, acear_RS05410, acear_RS09575